One subsystem of Path2Models BMID000000142405, a genome-scale metabolic model of Anabaena cylindrica (strain ATCC 27899 / PCC 7122): 2 reactions and 2 genes.
The model assigns no subsystems; reactions are grouped by the KEGG pathway of their KEGG reaction, so a group may be only a fragment of its pathway. Arrows are two-way because the pipeline did not curate directions.

- H2O + 3-Chloro-2-methyldienelactone <=> H(+) + 3-chloro-2-methyl-maleylacetate in the intracellular. dienelactone hydrolase (EC 3.1.1.45), encoded by Anacy_1471 or Anacy_5196.
- H2O + 2-chloro-5-methyl-dienelactone <=> H(+) + 2-chloro-5-methyl-maleylacetate in the intracellular. dienelactone hydrolase (EC 3.1.1.-, 3.1.1.45), encoded by Anacy_1471 or Anacy_5196.

Subsystem: Toluene degradation